Amino acids and related molecules in an organism or community that the file does not name
Subsystem of GCF_902166045.1 (pascalaldo/bigg_models_data), a genome-scale metabolic model of an organism or community that the file does not name. It holds 7 reactions and 7 genes.
The model file names no subsystems; reactions are grouped by the subsystem or pathway that their identifiers have in BiGG, VMH, KEGG or MetaCyc, so a group may be only a fragment of its pathway.

- D-Alanyl-D-alanine + H2O -> 2 D-Alanine in the extracellular space. D alanyl aminopeptidase (EC 3.4.13.22), encoded by CLOINNGCF_902166045_10225. Rhea 20661, 20662; KEGG R07651; MetaNetX MNXR95675.
- L-Glutamine + 5-[(5-phospho-1-deoxyribulos-1-ylamino)methylideneamino]-1-(5-phosphoribosyl)imidazole-4-carboxamide -> 5-Amino-1-(5-Phospho-D-ribosyl)imidazole-4-carboxamide + D-erythro-1-(Imidazol-4-yl)glycerol 3-phosphate + L-Glutamate + H+ in the cytosol. Imidazole glycerol 3 phosphate synthase (EC 2.4.2.-, 4.1.3.-), encoded by CLOINNGCF_902166045_15490. Rhea 24793, 24794; KEGG R04558; MetaNetX MNXR100811.
- D-erythro-1-(Imidazol-4-yl)glycerol 3-phosphate -> H2O + 3-(Imidazol-4-yl)-2-oxopropyl phosphate in the cytosol. Imidazoleglycerol phosphate dehydratase (EC 4.2.1.19), encoded by CLOINNGCF_902166045_15475. Rhea 11040, 11041; KEGG R03457; MetaNetX MNXR100813.
- L-Glutamate + 3-(Imidazol-4-yl)-2-oxopropyl phosphate <-> 2-Oxoglutarate + L-Histidinol phosphate in the cytosol. Histidinol phosphate transaminase (EC 2.6.1.9), encoded by CLOINNGCF_902166045_15480. Rhea 23744, 23745; KEGG R03243; MetaNetX MNXR95852.
- Carbamoyl phosphate + L Ornithine <-> L-Citrulline + H+ + Phosphate in the cytosol. Ornithine carbamoyltransferase (EC 2.1.3.3), encoded by CLOINNGCF_902166045_13860. Rhea 19513, 19514; KEGG R01398; MetaNetX MNXR102137.
- L Methionine S oxide + Reduced thioredoxin -> H2O + L-Methionine + Oxidized thioredoxin in the cytosol. L methionine S oxide reductase  trdrd (EC 1.8.4.13, 1.8.4.14), encoded by CLOINNGCF_902166045_03660 or CLOINNGCF_902166045_09540. KEGG R02025; MetaNetX MNXR101484.
- Hydrogen peroxide + L-Methionine -> H2O + L Methionine S oxide in the cytosol. L methionine S oxide reductase  H2O2, encoded by CLOINNGCF_902166045_09540. MetaNetX MNXR101479.

Genes: CLOINNGCF_902166045_10225, CLOINNGCF_902166045_15480, CLOINNGCF_902166045_15490, CLOINNGCF_902166045_15475, CLOINNGCF_902166045_03660, CLOINNGCF_902166045_09540, CLOINNGCF_902166045_13860